Curcumin Degradation (SMP0464899)

Organism: Fusobacterium varium ATCC 27725
Category: Metabolite Pathway / Metabolic
Propagated by homology from SMP0001910

Summary:
Curcumin is metabolized by being reduced through a NADPH dependent curcumin reductase resulting in a dihydrocurcumin. This compound is then reduced again through a NADPH-dependent dihydrocurcumin reductase resulting in a tetrahydrocurcumin. It is not know yet how this compound enters E.coli